One subsystem of Path2Models BMID000000140757, a genome-scale metabolic model of Buchnera aphidicola subsp. Acyrthosiphon pisum (strain LL01): 9 reactions and 7 genes.
The model assigns no subsystems; reactions are grouped by the KEGG pathway of their KEGG reaction, so a group may be only a fragment of its pathway. Arrows are two-way because the pipeline did not curate directions.

1. pyruvate:thiamin diphosphate acetaldehydetransferase (decarboxylating), EC 1.2.4.1, 2.2.1.6, 4.1.1.1
   H(+) + H(+) + pyruvate + Thiamine diphosphate <-> CO(2) + 2-Hydroxyethyl-ThPP  (intracellular)
   Genes: CWO_01045 or CWO_01170 or CWO_01175 or CWO_01050 or CWO_01055
   KEGG R00014

2. R03270, EC 1.2.4.1
   H(+) + [Dihydrolipoyllysine-residue acetyltransferase] S-acetyldihydrolipoyllysine + Thiamine diphosphate <-> 2-Hydroxyethyl-ThPP + Enzyme N6-(lipoyl)lysine  (intracellular)
   Genes: CWO_01045 or CWO_01050 or CWO_01055
   KEGG R03270

3. enzyme N6-(dihydrolipoyl)lysine:NAD+ oxidoreductase, EC 1.8.1.4
   H(+) + NADH(2-) + Enzyme N6-(lipoyl)lysine <-> dihydrolipoylprotein + NAD(+)  (intracellular)
   Genes: CWO_01055 or CWO_01575 or CWO_01580 or CWO_01045 or CWO_01050
   KEGG R07618

4. acetyl-CoA:enzyme N6-(dihydrolipoyl)lysine S-acetyltransferase, EC 2.3.1.12
   dihydrolipoylprotein + acetyl-CoA(4-) <-> CoA + [Dihydrolipoyllysine-residue acetyltransferase] S-acetyldihydrolipoyllysine  (intracellular)
   Genes: CWO_01050 or CWO_01045 or CWO_01055
   KEGG R02569

5. succinyl-CoA:enzyme N6-(dihydrolipoyl)lysine S-succinyltransferase, EC 2.3.1.61
   dihydrolipoylprotein + succinyl-CoA(5-) <-> CoA + [Dihydrolipoyllysine-residue succinyltransferase] S-succinyldihydrolipoyllysine  (intracellular)
   Genes: CWO_01580 or CWO_01055 or CWO_01575
   KEGG R02570

6. R03316, EC 1.2.4.2
   [Dihydrolipoyllysine-residue succinyltransferase] S-succinyldihydrolipoyllysine + Thiamine diphosphate <-> 3-Carboxy-1-hydroxypropyl-ThPP + Enzyme N6-(lipoyl)lysine  (intracellular)
   Genes: CWO_01575 or CWO_01055 or CWO_01580
   KEGG R03316

7. R00621, EC 1.2.4.2
   2 H(+) + 2-oxoglutarate + Thiamine diphosphate <-> CO(2) + 3-Carboxy-1-hydroxypropyl-ThPP  (intracellular)
   Genes: CWO_01575 or CWO_01055 or CWO_01580
   KEGG R00621

8. pyruvate:ferredoxin 2-oxidoreductase (CoA-acetylating), EC 1.2.7.-, 1.2.7.1
   H(+) + CO(2) + reduced ferredoxin + acetyl-CoA(4-) <-> CoA + oxidized ferredoxin + pyruvate  (intracellular)
   Genes: CWO_01045 or CWO_01050 or CWO_01055
   KEGG R01196

9. 2-oxoglutarate:ferredoxin oxidoreductase (decarboxylating), EC 1.2.7.3
   2 H(+) + CO(2) + 2 reduced ferredoxin + succinyl-CoA(5-) <-> CoA + 2 oxidized ferredoxin + 2-oxoglutarate  (intracellular)
   Genes: CWO_01055 or CWO_01575 or CWO_01580
   KEGG R01197

Subsystem: Citrate cycle (TCA cycle)